One subsystem of . (ModelSEED/MicrobiomeNotebooks), a genome-scale metabolic model of Clostridiales bacterium: 7 reactions and 8 genes.
The model file names no subsystems; reactions are grouped by the subsystem or pathway that their identifiers have in BiGG, VMH, KEGG or MetaCyc, so a group may be only a fragment of its pathway.

1. (S)-3-Hydroxybutanoyl-CoA:NADP+ oxidoreductase, EC 1.1.1.157
   NADPH + H+ + Acetoacetyl-CoA → NADP + (S)-3-Hydroxybutyryl-CoA  (cytosol)
   Genes: HJBCNJ_09385 or HJBCNJ_16090 or HJBCNJ_16580 or HJBCNJ_16965 or HJBCNJ_18630

2. Succinyl-CoA:3-oxoadipate CoA-transferase, EC 2.8.3.6
   5 H+ + Succinyl-CoA + 3-Oxoadipate ⇌ Succinate + 3-Oxoadipyl-CoA  (cytosol)
   Genes: HJBCNJ_04640

3. 4-Carboxymuconolactone carboxy-lyase, EC 4.1.1.44
   H+ + 4-Carboxymuconolactone → CO2 + 3-oxoadipate-enol-lactone  (cytosol)
   Genes: HJBCNJ_09200 or HJBCNJ_09205

4. dicarboxylate 3oxoacyl-coa thiolase (c7:0), EC 2.3.1.-
   Acetyl-CoA + Glutaryl-CoA → CoA + 3-Ketopimelyl-CoA  (cytosol)

5. 3-hydroxypimeloyl-CoA:NAD+ oxidoreductase, EC 1.1.1.259
   3-Ketopimelyl-CoA + NADH + H+ → 3-Hydroxypimelyl-CoA + NAD  (cytosol)

6. dicarboxylate enoyl-coa hydratase (c7:0), EC 4.2.1.-
   3-Hydroxypimelyl-CoA → 6-Carboxyhex-2-enoyl-CoA + H2O  (cytosol)

7. pimeloyl-CoA:NAD+ oxidoreductase, EC 1.3.1.62
   NADH + 6-Carboxyhex-2-enoyl-CoA → NAD + Pimeloyl-CoA  (cytosol)

Genes: HJBCNJ_09385, HJBCNJ_16090, HJBCNJ_16580, HJBCNJ_16965, HJBCNJ_18630, HJBCNJ_04640, HJBCNJ_09200, HJBCNJ_09205

Subsystem: Benzoate degradation